SRR9275130.asm1 (Gibbons-Lab/2021_microbiome_course_data): Transport, Outer Membrane
Organism: an organism or community that the file does not name
53 reactions and 9 genes.
The model file names no subsystems; reactions are grouped by the subsystem or pathway that their identifiers have in BiGG, VMH, KEGG or MetaCyc, so a group may be only a fragment of its pathway.

reaction | equation | compartment | EC | gene rule | PMID
25DKGLCNtex: 2 5 diketo D gluconate transport via diffusion  extracellular to periplasm | 2,5-diketo-D-gluconate [extracellular space] <=> 2,5-diketo-D-gluconate [periplasm] | several | - | - | -
2DHGLCNtex: Ketogluconate transport via diffusion  extracellular to periplasm | 2-Dehydro-D-gluconate [extracellular space] <=> 2-Dehydro-D-gluconate [periplasm] | several | - | - | -
3MBtex: 3-methylbutanoic acid transport via diffusion (extracellular to periplasm) | 3-Methylbutanoic acid [extracellular space] <=> 3-Methylbutanoic acid [periplasm] | several | - | k141_328_23 | -
4HBALDtex: 4-hydroxybenzaldehyde transport via diffusion (extracellular to periplasm) | 4-Hydroxybenzaldehyde [extracellular space] <=> 4-Hydroxybenzaldehyde [periplasm] | several | - | k141_328_23 | -
4HBZtex: 4-Hydroxybenzoate transport (extracellular) | 4-Hydroxybenzoate [extracellular space] <=> 4-Hydroxybenzoate [periplasm] | several | - | k141_328_23 | -
4OXPTNtex: 4 Oxopentanoate transport via diffusion | 4 Oxopentanoate [extracellular space] <=> 4 Oxopentanoate [periplasm] | several | - | - | -
APCtex: Ampicilin transport  extracellular | Ampicillin [extracellular space] <=> Ampicillin [periplasm] | several | - | - | -
ASO4tex: Arsenate transporter (extracellular to periplasm) | Arsenate [extracellular space] <=> Arsenate [periplasm] | several | - | k141_328_23 | -
BZtex: Benzoate transport via diffusion (extracellular to periplasm) | Benzoate [extracellular space] <=> Benzoate [periplasm] | several | - | k141_328_23 | -
CARNtex: L Carnosine transport via diffusion  extracellular to periplasm | L-Carnosine [extracellular space] <=> L-Carnosine [periplasm] | several | - | - | -
CMtpp: Chloramphenicol transport via TolC system | Chloramphenicol [periplasm] + H+ [periplasm] => Chloramphenicol [extracellular space] + H+ [cytosol] | several | - | k141_39_6 or (k141_190_45 and k141_308_110) or (k141_308_110 and k141_308_29) or (k141_190_44 and k141_190_45 and k141_308_110) | -
COt_1: Co transport via diffusion (extracellular to periplasm) | Carbon monoxide [extracellular space] <=> Carbon monoxide [periplasm] | several | - | none (spontaneous) | -
CRO4tex: Cromate transport via diffusion (extracellular to periplasm) | Chromate [extracellular space] <=> Chromate [periplasm] | several | - | k141_328_23 | -
DADNtex: Deoxyadenosine transport via diffusion (extracellular to periplasm) | Deoxyadenosine [extracellular space] <=> Deoxyadenosine [periplasm] | several | - | - | -
DCYTtex: Deoxycytidine transport via diffusion (extracellular to periplasm) | Deoxycytidine [extracellular space] <=> Deoxycytidine [periplasm] | several | - | - | -
DOXRBCNtpp: Doxorubicin transport via TolC system | Doxorubicin [periplasm] + H+ [periplasm] => Doxorubicin [extracellular space] + H+ [cytosol] | several | - | (k141_190_45 and k141_308_110) or (k141_308_110 and k141_308_29) | -
DURItex: Deoxyuridine transport via diffusion (extracellular to periplasm) | Deoxyuridine [extracellular space] <=> Deoxyuridine [periplasm] | several | - | - | -
FE3DCITtonex: Ferric-dicitrate transport via ton system (extracellular) | Fe(III)dicitrate [extracellular space] + H+ [periplasm] => Fe(III)dicitrate [periplasm] + H+ [cytosol] | several | - | k141_304_16 | -
FEENTERtonex: Fe-enterobactin transport via ton system (extracellular) | Fe-enterobactin [extracellular space] + H+ [periplasm] => Fe-enterobactin [periplasm] + H+ [cytosol] | several | - | k141_304_23 | -
FUSAtpp: Fusidic acid transport via TolC system | Fusidic acid [periplasm] + H+ [periplasm] => Fusidic acid [extracellular space] + H+ [cytosol] | several | - | (k141_190_45 and k141_308_110) or (k141_308_110 and k141_308_29) | -
GUAtex: Guanine transport via diffusion (extracellular to periplasm) | Guanine [extracellular space] <=> Guanine [periplasm] | several | - | k141_328_23 | -
HPAtexi: Heptanoate transport via diffusion  extracellular to periplasm | Heptanoate [extracellular space] => Heptanoate [periplasm] | several | - | - | -
IBTtex: Isobutyrate transport via diffusion (extracellular to periplasm) | Isobutyrate [extracellular space] <=> Isobutyrate [periplasm] | several | - | k141_328_23 | -
IND3ACtex: Indole 3 acetate transport  exterior | Indole 3 acetate [periplasm] <=> Indole 3 acetate [extracellular space] | several | - | - | -
MALTtexi: MaltoseMaltotriose transport via diffusion (extracellular to periplasm) irreversible | Maltose [extracellular space] => Maltose [periplasm] | several | - | - | -
METGLCURtex: 1-O-methyl-Beta-D-glucuronate via diffusion (extracellular) | 1-O-methyl-Beta-D-glucuronate [extracellular space] <=> 1-O-methyl-Beta-D-glucuronate [periplasm] | several | - | - | -
M_Xylt1: M xylene  outer membrane porin transport | M-Xylene [extracellular space] <=> M-Xylene [periplasm] | several | - | - | -
N2tex: Nitrogen exchange, diffusion (extra-organism to periplasm) | Nitrogen [extracellular space] <=> Nitrogen [periplasm] | several | - | k141_328_23 | -
OXFOtex: Oxalate:Formate antiporter (extracellular to periplasm) | Oxalate [extracellular space] <=> Oxalate [periplasm] | several | - | k141_328_23 | -
PEALtex: Phenylethanol transport difusion | Phenylethyl alcohol [extracellular space] <=> Phenylethyl alcohol [periplasm] | several | - | - | -
PHEHPAtexi: 7 Phenylheptanoic acid transport via diffusion  extracellular to periplasm | 7 Phenylheptanoic acid [extracellular space] => 7 Phenylheptanoic acid [periplasm] | several | - | - | -
PHEHXAtexi: 6 Phenylhexanoic transport via diffusion  extracellular to periplasm | 6 Phenylhexanoic acid [extracellular space] => 6 Phenylhexanoic acid [periplasm] | several | - | - | -
PHEOCTAtexi: 8 Phenyloctanoic acid transport via diffusion  extracellular to periplasm | 8 Phenyloctanoic acid [extracellular space] => 8 Phenyloctanoic acid [periplasm] | several | - | - | -
PHEPTtexi: 5 Phenylvaleric acid transport via diffusion  extracellular to periplasm | 5 phenylvaleric acid [extracellular space] => 5 phenylvaleric acid [periplasm] | several | - | - | -
PPOHtex: Propanol transport via diffusion (extracellular to periplasm) | 1-Propanol [extracellular space] <=> 1-Propanol [periplasm] | several | - | k141_328_23 | -
PTAtex: Pentanoate transport via diffusion (extracellular to periplasm) | Pentanoate [extracellular space] <=> Pentanoate [periplasm] | several | - | k141_328_23 | -
P_Xylt1: P xylene  outer membrane porin transport | P-methyltoluene [extracellular space] <=> P-methyltoluene [periplasm] | several | - | - | -
RHA50tex: R 3 Hydroxy acid transport diffusion C50  extracellular to periplasm | 3 Hydroxypentanoic acid [periplasm] <=> 3 Hydroxypentanoic acid [extracellular space] | several | - | - | -
RHA70tex: R 3 Hydroxy acid transport diffusion C70  extracellular to periplasm | 3 hydroxyheptanoic acid [periplasm] <=> 3 hydroxyheptanoic acid [extracellular space] | several | - | - | -
RHAP50tex: R 3 Hydroxyphenyl acid transport diffusion C50  extracellularperiplasm | 3 Hydroxy 5 phenylpentanoic acic [periplasm] <=> 3 Hydroxy 5 phenylpentanoic acic [extracellular space] | several | - | - | -
RHAP60tex: R 3 Hydroxyphenyl acid transport diffusion C60  extracellularperiplasm | 3 Hydroxy 6 phenylhexanoic acid [periplasm] <=> 3 Hydroxy 6 phenylhexanoic acid [extracellular space] | several | - | - | -
RHAP70tex: R 3 Hydroxyphenyl acid transport diffusion C70  extracellularperiplasm | 3 Hydroxy 7 phenylheptanoic acid [periplasm] <=> 3 Hydroxy 7 phenylheptanoic acid [extracellular space] | several | - | - | -
RHAP80tex: R 3 Hydroxyphenyl acid transport diffusion C80  extracellularperiplasm | 3 Hydroxy 8 phenyloctanoic acid [periplasm] <=> 3 Hydroxy 8 phenyloctanoic acid [extracellular space] | several | - | - | -
SALCHS4FEtonex: Salmochelin S4 Fe III transport via ton system extracellular | H+ [periplasm] + Salmochelin-S4-Fe-III [extracellular space] => H+ [cytosol] + Salmochelin-S4-Fe-III [periplasm] | several | - | k141_304_23 or k141_328_30 | -
SHEMEtonex: Siroheme ton dependend transport system  extracellular to periplasm | H+ [periplasm] + Siroheme [extracellular space] => H+ [cytosol] + Siroheme [periplasm] | several | - | k141_304_16 | -
TNTtex: Trinitrotoluene transport via diffusion  extracellular to periplasm  irreversible | 2 4 6 Trinitrotoluene [extracellular space] => 2 4 6 Trinitrotoluene [periplasm] | several | - | - | -
TOLtex: Toluene  outer membrane porin transport | Toluene [extracellular space] <=> Toluene [periplasm] | several | - | k141_328_23 | -
TTRCYCtpp: Tetracycline transport via TolC system | H+ [periplasm] + Tetracycline [periplasm] => H+ [cytosol] + Tetracycline [extracellular space] | several | - | k141_39_6 or (k141_190_45 and k141_308_110) or (k141_308_110 and k141_308_29) or (k141_190_44 and k141_190_45 and k141_308_110) | -
URItex: Uridine transport via diffusion (extracellular to periplasm) | Uridine [extracellular space] <=> Uridine [periplasm] | several | - | - | -
NOVBCNtex: Novobiocin transport via diffusion (extracellular to periplasm) | Novobiocin [extracellular space] <=> Novobiocin [periplasm] | several | - | none (spontaneous) | -
NOVBCNtpp: Novobiocin transport via TolC system | H+ [periplasm] + Novobiocin [periplasm] => H+ [cytosol] + Novobiocin [extracellular space] | several | - | (k141_190_45 and k141_308_110) or (k141_308_110 and k141_308_29) | -
PHEMEtiex: Protoheme transport irreversible out via diffusion (periplasm to extracellular) | Protoheme [periplasm] => Protoheme [extracellular space] | several | - | - | -
PHEMEtonex: Heme ton dependend transport system  extracellular to periplasm | H+ [periplasm] + Protoheme [extracellular space] => H+ [cytosol] + Protoheme [periplasm] | several | - | k141_304_16 | -